A KEGG organism pathway
Organism: Aeromonas allosaccharophila (Prokaryotes > Bacteria > other Gammaproteobacteria > Aeromonas) (part 1 of 3)
Projected from a reference pathway through KEGG orthologs, so not all of it need apply to this organism.

## Reaction sequence 1
Step 1: L-Glutamate <=> L-Glutamyl-tRNA(Glu). tRNA(Glu) + L-Glutamate + ATP <=> L-Glutamyl-tRNA(Glu) + Diphosphate + AMP (R05578, EC 6.1.1.17). Catalysed by glutamyl-tRNA synthetase: gltX (I6G90_19910).
Step 2: L-Glutamyl-tRNA(Glu) <=> (S)-4-Amino-5-oxopentanoate. L-Glutamyl-tRNA(Glu) + NADPH + H+ <=> (S)-4-Amino-5-oxopentanoate + tRNA(Glu) + NADP+ (R04109, EC 1.2.1.70). Catalysed by glutamyl-tRNA reductase: hemA (I6G90_10435).
Step 3: (S)-4-Amino-5-oxopentanoate <=> 5-Aminolevulinate. 5-Aminolevulinate <=> (S)-4-Amino-5-oxopentanoate (R02272, EC 5.4.3.8). Catalysed by glutamate-1-semialdehyde 2,1-aminomutase: hemL (I6G90_18215).
Step 4: 5-Aminolevulinate <=> Porphobilinogen. 2 5-Aminolevulinate <=> Porphobilinogen + 2 H2O (R00036, EC 4.2.1.24). Catalysed by porphobilinogen synthase: hemB (I6G90_16125).
Step 5: Porphobilinogen <=> Hydroxymethylbilane. 4 Porphobilinogen + H2O <=> Hydroxymethylbilane + 4 Ammonia (R00084, EC 2.5.1.61). Catalysed by hydroxymethylbilane synthase: hemC (I6G90_14305).
Step 6: Hydroxymethylbilane <=> Uroporphyrinogen III. Hydroxymethylbilane <=> Uroporphyrinogen III + H2O (R03165, EC 4.2.1.75). Catalysed by uroporphyrinogen-III synthase: I6G90_14310.
Step 7: Uroporphyrinogen III <=> Coproporphyrinogen III. Uroporphyrinogen III <=> Coproporphyrinogen III + 4 CO2 (R03197, EC 4.1.1.37). Catalysed by uroporphyrinogen decarboxylase: hemE (I6G90_20270).
Step 8: Coproporphyrinogen III <=> Protoporphyrinogen IX. Coproporphyrinogen III + Oxygen <=> Protoporphyrinogen IX + 2 CO2 + 2 H2O (R03220, EC 1.3.3.3). Catalysed by coproporphyrinogen III oxidase: hemF (I6G90_17010). Alternatively: Coproporphyrinogen III + 2 S-Adenosyl-L-methionine <=> Protoporphyrinogen IX + 2 CO2 + 2 L-Methionine + 2 5'-Deoxyadenosine (R06895, EC 1.3.98.3). Catalysed by oxygen-independent coproporphyrinogen III oxidase: hemN (I6G90_17045).
Step 9: Protoporphyrinogen IX <=> Protoporphyrin. Protoporphyrinogen IX + 3 Quinone <=> Protoporphyrin + 3 Hydroquinone (R09489, EC 1.3.5.3). Catalysed by menaquinone-dependent protoporphyrinogen oxidase: hemG (I6G90_16375).
Step 10: Protoporphyrin <=> Heme. Protoporphyrin + Fe2+ <=> Heme + 2 H+ (R00310, EC 4.98.1.1). Catalysed by protoporphyrin/coproporphyrin ferrochelatase: hemH (I6G90_06945).

## Reaction sequence 2
Step 1: Pyruvate <=> (S)-2-Acetolactate. (S)-2-Acetolactate + CO2 <=> 2 Pyruvate (R00226, EC 2.2.1.6). Catalysed by acetolactate synthase I/II/III large subunit: I6G90_16815, I6G90_19410; acetolactate synthase I/III small subunit: ilvN (I6G90_19415); acetolactate synthase II small subunit: ilvM (I6G90_16820).
Step 2: (S)-2-Acetolactate <=> 3-Hydroxy-3-methyl-2-oxobutanoic acid (R05071, EC 1.1.1.86). Catalysed by ketol-acid reductoisomerase: ilvC (I6G90_16425).
Step 3: 3-Hydroxy-3-methyl-2-oxobutanoic acid <=> (R)-2,3-Dihydroxy-3-methylbutanoate. (R)-2,3-Dihydroxy-3-methylbutanoate + NADP+ <=> 3-Hydroxy-3-methyl-2-oxobutanoic acid + NADPH + H+ (R04440, EC 1.1.1.86). Catalysed by ketol-acid reductoisomerase: ilvC.
Alternative to steps 2-3: (S)-2-Acetolactate => (R)-2,3-Dihydroxy-3-methylbutanoate. (R)-2,3-Dihydroxy-3-methylbutanoate + NADP+ <=> (S)-2-Acetolactate + NADPH + H+ (R04439, EC 1.1.1.86). Catalysed by ketol-acid reductoisomerase: ilvC.
Step 4: (R)-2,3-Dihydroxy-3-methylbutanoate <=> 3-Methyl-2-oxobutanoic acid. (R)-2,3-Dihydroxy-3-methylbutanoate <=> 3-Methyl-2-oxobutanoic acid + H2O (R04441, EC 4.2.1.9). Catalysed by dihydroxy-acid dehydratase: ilvD (I6G90_16830).
Step 5: 3-Methyl-2-oxobutanoic acid <=> L-Valine. L-Valine + 2-Oxoglutarate <=> 3-Methyl-2-oxobutanoic acid + L-Glutamate (R01214, EC 2.6.1.42). Catalysed by branched-chain amino acid aminotransferase: I6G90_16825.
Step 6: New starting compound: 2-Oxobutanoate <=> (S)-2-Aceto-2-hydroxybutanoate. Pyruvate + 2-Oxobutanoate <=> (S)-2-Aceto-2-hydroxybutanoate + CO2 (R08648, EC 2.2.1.6). Catalysed by acetolactate synthase I/II/III large subunit: I6G90_16815, I6G90_19410; acetolactate synthase I/III small subunit: ilvN; acetolactate synthase II small subunit: ilvM.
Step 7: (S)-2-Aceto-2-hydroxybutanoate <=> (R)-3-Hydroxy-3-methyl-2-oxopentanoate (R05069, EC 1.1.1.86). Catalysed by ketol-acid reductoisomerase: ilvC.
Step 8: (R)-3-Hydroxy-3-methyl-2-oxopentanoate <=> (R)-2,3-Dihydroxy-3-methylpentanoate. (R)-2,3-Dihydroxy-3-methylpentanoate + NADP+ <=> (R)-3-Hydroxy-3-methyl-2-oxopentanoate + NADPH + H+ (R05068, EC 1.1.1.86). Catalysed by ketol-acid reductoisomerase: ilvC.
Step 9: (R)-2,3-Dihydroxy-3-methylpentanoate <=> (S)-3-Methyl-2-oxopentanoic acid. (R)-2,3-Dihydroxy-3-methylpentanoate <=> (S)-3-Methyl-2-oxopentanoic acid + H2O (R05070, EC 4.2.1.9). Catalysed by dihydroxy-acid dehydratase: ilvD.
Step 10: (S)-3-Methyl-2-oxopentanoic acid <=> L-Isoleucine. L-Isoleucine + 2-Oxoglutarate <=> (S)-3-Methyl-2-oxopentanoic acid + L-Glutamate (R02199, EC 2.6.1.42). Catalysed by branched-chain amino acid aminotransferase: I6G90_16825.

## Reaction sequence 3
Step 1: 5-Phospho-alpha-D-ribose 1-diphosphate <=> 1-(5-Phospho-D-ribosyl)-ATP. 1-(5-Phospho-D-ribosyl)-ATP + Diphosphate <=> ATP + 5-Phospho-alpha-D-ribose 1-diphosphate (R01071, EC 2.4.2.17). Catalysed by ATP phosphoribosyltransferase: hisG (I6G90_04360).
Step 2: 1-(5-Phospho-D-ribosyl)-ATP <=> Phosphoribosyl-AMP. 1-(5-Phospho-D-ribosyl)-ATP + H2O <=> Phosphoribosyl-AMP + Diphosphate (R04035, EC 3.6.1.31). Catalysed by phosphoribosyl-AMP cyclohydrolase / phosphoribosyl-ATP pyrophosphohydrolase: I6G90_04310.
Step 3: Phosphoribosyl-AMP <=> 5-(5-Phospho-D-ribosylaminoformimino)-1-(5-phosphoribosyl)-imidazole-4-carboxamide. Phosphoribosyl-AMP + H2O <=> 5-(5-Phospho-D-ribosylaminoformimino)-1-(5-phosphoribosyl)-imidazole-4-carboxamide (R04037, EC 3.5.4.19). Catalysed by phosphoribosyl-AMP cyclohydrolase / phosphoribosyl-ATP pyrophosphohydrolase: I6G90_04310.
Step 4: 5-(5-Phospho-D-ribosylaminoformimino)-1-(5-phosphoribosyl)-imidazole-4-carboxamide <=> N-(5'-Phospho-D-1'-ribulosylformimino)-5-amino-1-(5''-phospho-D-ribosyl)-4-imidazolecarboxamide (R04640, EC 5.3.1.16). Catalysed by phosphoribosylformimino-5-aminoimidazole carboxamide ribotide isomerase: hisA (I6G90_04335).
Step 5: N-(5'-Phospho-D-1'-ribulosylformimino)-5-amino-1-(5''-phospho-D-ribosyl)-4-imidazolecarboxamide <=> D-erythro-1-(Imidazol-4-yl)glycerol 3-phosphate. N-(5'-Phospho-D-1'-ribulosylformimino)-5-amino-1-(5''-phospho-D-ribosyl)-4-imidazolecarboxamide + L-Glutamine <=> D-erythro-1-(Imidazol-4-yl)glycerol 3-phosphate + 1-(5'-Phosphoribosyl)-5-amino-4-imidazolecarboxamide + L-Glutamate (R04558, EC 4.3.2.10). Catalysed by imidazole glycerol-phosphate synthase subunit HisF: hisF (I6G90_04315); imidazole glycerol-phosphate synthase subunit HisH: hisH (I6G90_04340).
Step 6: D-erythro-1-(Imidazol-4-yl)glycerol 3-phosphate <=> 3-(Imidazol-4-yl)-2-oxopropyl phosphate. D-erythro-1-(Imidazol-4-yl)glycerol 3-phosphate <=> 3-(Imidazol-4-yl)-2-oxopropyl phosphate + H2O (R03457, EC 4.2.1.19). Catalysed by imidazoleglycerol-phosphate dehydratase / histidinol-phosphatase: hisB (I6G90_04345).
Step 7: 3-(Imidazol-4-yl)-2-oxopropyl phosphate <=> L-Histidinol phosphate. L-Histidinol phosphate + 2-Oxoglutarate <=> 3-(Imidazol-4-yl)-2-oxopropyl phosphate + L-Glutamate (R03243, EC 2.6.1.9). Catalysed by histidinol-phosphate aminotransferase: hisC (I6G90_04350).
Step 8: L-Histidinol phosphate <=> L-Histidinol. L-Histidinol phosphate + H2O <=> L-Histidinol + Orthophosphate (R03013, EC 3.1.3.15). Catalysed by imidazoleglycerol-phosphate dehydratase / histidinol-phosphatase: hisB; histidinol-phosphatase: I6G90_14520.
Step 9: L-Histidinol <=> L-Histidinal. L-Histidinol + NAD+ <=> L-Histidinal + NADH + H+ (R03012, EC 1.1.1.23). Catalysed by histidinol dehydrogenase: hisD (I6G90_04355).
Step 10: L-Histidinal <=> L-Histidine. L-Histidinal + H2O + NAD+ <=> L-Histidine + NADH + H+ (R01163, EC 1.1.1.23). Catalysed by histidinol dehydrogenase: hisD.

## Reaction sequence 4
Step 1: GTP <=> 2,5-Diamino-6-(5-phospho-D-ribosylamino)pyrimidin-4(3H)-one. GTP + 4 H2O <=> Formate + 2,5-Diamino-6-(5-phospho-D-ribosylamino)pyrimidin-4(3H)-one + 2 Orthophosphate (R00425, EC 3.5.4.25). Catalysed by GTP cyclohydrolase II: ribA (I6G90_03505); 3,4-dihydroxy 2-butanone 4-phosphate synthase / GTP cyclohydrolase II: I6G90_20165.
Step 2: 2,5-Diamino-6-(5-phospho-D-ribosylamino)pyrimidin-4(3H)-one <=> 5-Amino-6-(5'-phosphoribosylamino)uracil. 2,5-Diamino-6-(5-phospho-D-ribosylamino)pyrimidin-4(3H)-one + H2O <=> 5-Amino-6-(5'-phosphoribosylamino)uracil + Ammonia (R03459, EC 3.5.4.26). Catalysed by diaminohydroxyphosphoribosylaminopyrimidine deaminase / 5-amino-6-(5-phosphoribosylamino)uracil reductase: ribD (I6G90_20155).
Step 3: 5-Amino-6-(5'-phosphoribosylamino)uracil <=> 5-Amino-6-(5'-phospho-D-ribitylamino)uracil. 5-Amino-6-(5'-phospho-D-ribitylamino)uracil + NADP+ <=> 5-Amino-6-(5'-phosphoribosylamino)uracil + NADPH + H+ (R03458, EC 1.1.1.193). Catalysed by diaminohydroxyphosphoribosylaminopyrimidine deaminase / 5-amino-6-(5-phosphoribosylamino)uracil reductase: ribD.
Step 4: 5-Amino-6-(5'-phospho-D-ribitylamino)uracil <=> 5-Amino-6-(1-D-ribitylamino)uracil. 5-Amino-6-(5'-phospho-D-ribitylamino)uracil + H2O <=> 5-Amino-6-(1-D-ribitylamino)uracil + Orthophosphate (R07280, EC 3.1.3.104). Catalysed by FMN hydrolase / 5-amino-6-(5-phospho-D-ribitylamino)uracil phosphatase: I6G90_14260.
Step 5: New starting compound: D-Ribulose 5-phosphate <=> L-3,4-Dihydroxybutan-2-one 4-phosphate. D-Ribulose 5-phosphate <=> L-3,4-Dihydroxybutan-2-one 4-phosphate + Formate (R07281, EC 4.1.99.12). Catalysed by 3,4-dihydroxy 2-butanone 4-phosphate synthase: ribB (I6G90_08755); 3,4-dihydroxy 2-butanone 4-phosphate synthase / GTP cyclohydrolase II: I6G90_20165.
Step 6: 5-Amino-6-(1-D-ribitylamino)uracil + L-3,4-Dihydroxybutan-2-one 4-phosphate <=> 6,7-Dimethyl-8-(D-ribityl)lumazine. 5-Amino-6-(1-D-ribitylamino)uracil + L-3,4-Dihydroxybutan-2-one 4-phosphate <=> 6,7-Dimethyl-8-(D-ribityl)lumazine + 2 H2O + Orthophosphate (R04457, EC 2.5.1.78). Catalysed by 6,7-dimethyl-8-ribityllumazine synthase: ribE (I6G90_20170).
Step 7: 6,7-Dimethyl-8-(D-ribityl)lumazine <=> Riboflavin. 2 6,7-Dimethyl-8-(D-ribityl)lumazine <=> Riboflavin + 5-Amino-6-(1-D-ribitylamino)uracil (R00066, EC 2.5.1.9). Catalysed by riboflavin synthase: I6G90_06450, I6G90_20160.
Step 8: Riboflavin <=> FMN. ATP + Riboflavin <=> ADP + FMN (R00549, EC 2.7.1.26). Catalysed by riboflavin kinase / FMN adenylyltransferase: ribF (I6G90_18855).
Step 9: FMN <=> FAD. ATP + FMN <=> Diphosphate + FAD (R00161, EC 2.7.7.2). Catalysed by riboflavin kinase / FMN adenylyltransferase: ribF.

## Reaction sequence 5
Step 1: Chorismate <=> Isochorismate (R01717, EC 5.4.4.2). Catalysed by menaquinone-specific isochorismate synthase: I6G90_13295.
Step 2: Isochorismate <=> 2-Succinyl-5-enolpyruvyl-6-hydroxy-3-cyclohexene-1-carboxylate. Isochorismate + 2-Oxoglutarate <=> 2-Succinyl-5-enolpyruvyl-6-hydroxy-3-cyclohexene-1-carboxylate + CO2 (R08165, EC 2.2.1.9). Catalysed by 2-succinyl-5-enolpyruvyl-6-hydroxy-3-cyclohexene-1-carboxylate synthase: I6G90_13300.
Step 3: 2-Succinyl-5-enolpyruvyl-6-hydroxy-3-cyclohexene-1-carboxylate <=> (1R,6R)-6-Hydroxy-2-succinylcyclohexa-2,4-diene-1-carboxylate. 2-Succinyl-5-enolpyruvyl-6-hydroxy-3-cyclohexene-1-carboxylate <=> (1R,6R)-6-Hydroxy-2-succinylcyclohexa-2,4-diene-1-carboxylate + Pyruvate (R08166, EC 4.2.99.20). Catalysed by 2-succinyl-6-hydroxy-2,4-cyclohexadiene-1-carboxylate synthase: menH (I6G90_13305).
Step 4: (1R,6R)-6-Hydroxy-2-succinylcyclohexa-2,4-diene-1-carboxylate <=> 2-Succinylbenzoate. 2-Succinylbenzoate + H2O <=> (1R,6R)-6-Hydroxy-2-succinylcyclohexa-2,4-diene-1-carboxylate (R04031, EC 4.2.1.113). Catalysed by o-succinylbenzoate synthase: menC (I6G90_13320).
Step 5: 2-Succinylbenzoate <=> 2-Succinylbenzoyl-CoA. ATP + 2-Succinylbenzoate + CoA <=> AMP + Diphosphate + 2-Succinylbenzoyl-CoA (R04030, EC 6.2.1.26). Catalysed by o-succinylbenzoate---CoA ligase: menE (I6G90_13325).
Step 6: 2-Succinylbenzoyl-CoA <=> 1,4-Dihydroxy-2-naphthoyl-CoA. 2-Succinylbenzoyl-CoA <=> 1,4-Dihydroxy-2-naphthoyl-CoA + H2O (R07263, EC 4.1.3.36). Catalysed by naphthoate synthase: menB (I6G90_13315).
Step 7: 1,4-Dihydroxy-2-naphthoyl-CoA <=> 1,4-Dihydroxy-2-naphthoate. 1,4-Dihydroxy-2-naphthoyl-CoA + H2O <=> 1,4-Dihydroxy-2-naphthoate + CoA (R07262, EC 3.1.2.28). Catalysed by 1,4-dihydroxy-2-naphthoyl-CoA hydrolase: I6G90_07335.
Step 8: 1,4-Dihydroxy-2-naphthoate + all-trans-Polyprenyl diphosphate <=> Demethylmenaquinol. all-trans-Polyprenyl diphosphate + 1,4-Dihydroxy-2-naphthoate <=> Demethylmenaquinol + Diphosphate + CO2 (R10757, EC 2.5.1.74). Catalysed by 1,4-dihydroxy-2-naphthoate polyprenyltransferase: I6G90_13290.
Step 9: Demethylmenaquinol <=> Menaquinol. Demethylmenaquinol + S-Adenosyl-L-methionine <=> Menaquinol + S-Adenosyl-L-homocysteine (R09736, EC 2.1.1.163). Catalysed by demethylmenaquinone methyltransferase / 2-methoxy-6-polyprenyl-1,4-benzoquinol methylase: ubiE (I6G90_16090).

## Reaction sequence 6
Step 1: Chorismate <=> 4-Hydroxybenzoate. 4-Hydroxybenzoate + Pyruvate <=> Chorismate (R01302, EC 4.1.3.40). Catalysed by chorismate lyase: I6G90_16550.
Step 2: 4-Hydroxybenzoate + all-trans-Polyprenyl diphosphate <=> 4-Hydroxy-3-polyprenylbenzoate. all-trans-Polyprenyl diphosphate + 4-Hydroxybenzoate <=> 4-Hydroxy-3-polyprenylbenzoate + Diphosphate (R05000, EC 2.5.1.39). Catalysed by 4-hydroxybenzoate polyprenyltransferase: ubiA (I6G90_16555).
Step 3: 4-Hydroxy-3-polyprenylbenzoate <=> 2-Polyprenylphenol. 2-Polyprenylphenol + CO2 <=> 4-Hydroxy-3-polyprenylbenzoate (R04985, EC 4.1.1.98). Catalysed by 4-hydroxy-3-polyprenylbenzoate decarboxylase: ubiD (I6G90_16180); flavin prenyltransferase: I6G90_12280.
Step 4: 2-Polyprenylphenol <=> 2-Polyprenyl-6-hydroxyphenol. 2-Polyprenylphenol + NADPH + H+ + Oxygen <=> 2-Polyprenyl-6-hydroxyphenol + NADP+ + H2O (R08768, EC 1.14.13.240). Catalysed by 2-polyprenylphenol 6-hydroxylase: I6G90_07805.
Step 5: 2-Polyprenyl-6-hydroxyphenol <=> 2-Polyprenyl-6-methoxyphenol. 2-Polyprenyl-6-hydroxyphenol + S-Adenosyl-L-methionine <=> 2-Polyprenyl-6-methoxyphenol + S-Adenosyl-L-homocysteine (R08769, EC 2.1.1.222). Catalysed by 2-polyprenyl-6-hydroxyphenyl methylase / 3-demethylubiquinone-9 3-methyltransferase: ubiG (I6G90_04660).
Step 6: 2-Polyprenyl-6-methoxyphenol <=> 2-Methoxy-6-all-trans-polyprenyl-1,4-benzoquinol. 2-Polyprenyl-6-methoxyphenol + Oxygen <=> 2-Methoxy-6-all-trans-polyprenyl-1,4-benzoquinol + H2O (R12658, EC 1.14.13.-). Catalysed by 2-octaprenyl-6-methoxyphenol hydroxylase: ubiH (I6G90_07810).
Step 7: 2-Methoxy-6-all-trans-polyprenyl-1,4-benzoquinol <=> 5-Methoxy-2-methyl-3-(all-trans-polyprenyl)benzene-1,4-diol. S-Adenosyl-L-methionine + 2-Methoxy-6-all-trans-polyprenyl-1,4-benzoquinol <=> S-Adenosyl-L-homocysteine + 5-Methoxy-2-methyl-3-(all-trans-polyprenyl)benzene-1,4-diol (R09737, EC 2.1.1.201). Catalysed by demethylmenaquinone methyltransferase / 2-methoxy-6-polyprenyl-1,4-benzoquinol methylase: ubiE.
Step 8: 5-Methoxy-2-methyl-3-(all-trans-polyprenyl)benzene-1,4-diol <=> 3-Demethylubiquinol. 5-Methoxy-2-methyl-3-(all-trans-polyprenyl)benzene-1,4-diol + Reduced acceptor + Oxygen <=> 3-Demethylubiquinol + Acceptor + H2O (R12067, EC 1.14.99.60). Catalysed by 3-demethoxyubiquinol 3-hydroxylase: I6G90_10900.
Step 9: 3-Demethylubiquinol <=> Ubiquinol. S-Adenosyl-L-methionine + 3-Demethylubiquinol <=> S-Adenosyl-L-homocysteine + Ubiquinol (R12657, EC 2.1.1.64). Catalysed by 2-polyprenyl-6-hydroxyphenyl methylase / 3-demethylubiquinone-9 3-methyltransferase: ubiG.

## Reaction sequence 7
Step 1: L-Glutamyl-tRNA(Glu) <=> (S)-4-Amino-5-oxopentanoate. Reaction R04109 (hemA), as in step 2 of reaction sequence 1.
Step 2: (S)-4-Amino-5-oxopentanoate <=> 5-Aminolevulinate. Reaction R02272 (hemL), as in step 3 of reaction sequence 1.
Step 3: 5-Aminolevulinate <=> Porphobilinogen. Reaction R00036 (hemB), as in step 4 of reaction sequence 1.
Step 4: Porphobilinogen <=> Hydroxymethylbilane. Reaction R00084 (hemC), as in step 5 of reaction sequence 1.
Step 5: Hydroxymethylbilane <=> Uroporphyrinogen III. Reaction R03165 (I6G90_14310), as in step 6 of reaction sequence 1.
Step 6: Uroporphyrinogen III <=> Precorrin 2. 2 S-Adenosyl-L-methionine + Uroporphyrinogen III <=> 2 S-Adenosyl-L-homocysteine + Precorrin 2 (R03194, EC 2.1.1.107). Catalysed by uroporphyrin-III C-methyltransferase / precorrin-2 dehydrogenase / sirohydrochlorin ferrochelatase: cobA (I6G90_12525), cobA (I6G90_15295); uroporphyrin-III C-methyltransferase: I6G90_14315.
Step 7: Precorrin 2 <=> Sirohydrochlorin. Precorrin 2 + NAD+ <=> Sirohydrochlorin + NADH + H+ (R03947, EC 1.3.1.76). Catalysed by uroporphyrin-III C-methyltransferase / precorrin-2 dehydrogenase / sirohydrochlorin ferrochelatase: cobA.
Step 8: Sirohydrochlorin <=> Siroheme. Siroheme + 2 H+ <=> Fe2+ + Sirohydrochlorin (R02864, EC 4.99.1.4). Catalysed by uroporphyrin-III C-methyltransferase / precorrin-2 dehydrogenase / sirohydrochlorin ferrochelatase: cobA.

## Reaction sequence 8
Step 1: Chorismate <=> 4-Hydroxybenzoate. Reaction R01302 (I6G90_16550), as in step 1 of reaction sequence 6.
Step 2: 4-Hydroxybenzoate + all-trans-Polyprenyl diphosphate <=> 4-Hydroxy-3-polyprenylbenzoate. Reaction R05000 (ubiA), as in step 2 of reaction sequence 6.
Step 3: 4-Hydroxy-3-polyprenylbenzoate <=> 2-Polyprenylphenol. Reaction R04985 (ubiD, I6G90_12280), as in step 3 of reaction sequence 6.
Step 4: 2-Polyprenylphenol <=> 2-Polyprenyl-6-hydroxyphenol. 2-Polyprenylphenol + Prephenate + Acceptor <=> 2-Polyprenyl-6-hydroxyphenol + Phenylpyruvate + CO2 + Reduced acceptor (R13439, EC 1.97.1.15). Catalysed by 2-(all-trans-polyprenyl)phenol 6-hydroxylase (prephenate) UbiU: I6G90_03150; 2-(all-trans-polyprenyl)phenol 6-hydroxylase (prephenate) UbiV: I6G90_03145.
Step 5: 2-Polyprenyl-6-hydroxyphenol <=> 2-Polyprenyl-6-methoxyphenol. Reaction R08769 (ubiG), as in step 5 of reaction sequence 6.
Step 6: 2-Polyprenyl-6-methoxyphenol <=> 2-Methoxy-6-all-trans-polyprenyl-1,4-benzoquinol. 2-Polyprenyl-6-methoxyphenol + Prephenate + Acceptor <=> 2-Methoxy-6-all-trans-polyprenyl-1,4-benzoquinol + Phenylpyruvate + CO2 + Reduced acceptor (R13440, EC 1.97.1.15). Catalysed by 2-(all-trans-polyprenyl)phenol 6-hydroxylase (prephenate) UbiU: I6G90_03150; 2-(all-trans-polyprenyl)phenol 6-hydroxylase (prephenate) UbiV: I6G90_03145.
Step 7: 2-Methoxy-6-all-trans-polyprenyl-1,4-benzoquinol <=> 5-Methoxy-2-methyl-3-(all-trans-polyprenyl)benzene-1,4-diol. Reaction R09737 (ubiE), as in step 7 of reaction sequence 6.
Step 8: 5-Methoxy-2-methyl-3-(all-trans-polyprenyl)benzene-1,4-diol <=> 3-Demethylubiquinol. 5-Methoxy-2-methyl-3-(all-trans-polyprenyl)benzene-1,4-diol + Prephenate + Acceptor <=> 3-Demethylubiquinol + Phenylpyruvate + CO2 + Reduced acceptor (R13441, EC 1.97.1.15). Catalysed by 2-(all-trans-polyprenyl)phenol 6-hydroxylase (prephenate) UbiU: I6G90_03150; 2-(all-trans-polyprenyl)phenol 6-hydroxylase (prephenate) UbiV: I6G90_03145.
Step 9: 3-Demethylubiquinol <=> Ubiquinol. Reaction R12657 (ubiG), as in step 9 of reaction sequence 6.

## Reaction sequence 9
Step 1: Phosphoenolpyruvate + D-Erythrose 4-phosphate <=> 2-Dehydro-3-deoxy-D-arabino-heptonate 7-phosphate. Phosphoenolpyruvate + D-Erythrose 4-phosphate + H2O <=> 2-Dehydro-3-deoxy-D-arabino-heptonate 7-phosphate + Orthophosphate (R01826, EC 2.5.1.54). Catalysed by 3-deoxy-7-phosphoheptulonate synthase: aroG (I6G90_06855), I6G90_08145, I6G90_08205.
Step 2: 2-Dehydro-3-deoxy-D-arabino-heptonate 7-phosphate <=> 3-Dehydroquinate. 2-Dehydro-3-deoxy-D-arabino-heptonate 7-phosphate <=> 3-Dehydroquinate + Orthophosphate (R03083, EC 4.2.3.4). Catalysed by 3-dehydroquinate synthase: aroB (I6G90_10620).
Step 3: 3-Dehydroquinate <=> 3-Dehydroshikimate. 3-Dehydroquinate <=> 3-Dehydroshikimate + H2O (R03084, EC 4.2.1.10). Catalysed by 3-dehydroquinate dehydratase II: aroQ (I6G90_20065).
Step 4: 3-Dehydroshikimate <=> Shikimate. Shikimate + NADP+ <=> 3-Dehydroshikimate + NADPH + H+ (R02413, EC 1.1.1.25). Catalysed by shikimate dehydrogenase: aroE (I6G90_17015).
Step 5: Shikimate <=> Shikimate 3-phosphate. ATP + Shikimate <=> ADP + Shikimate 3-phosphate (R02412, EC 2.7.1.71). Catalysed by shikimate kinase: aroK (I6G90_10625).
Step 6: Shikimate 3-phosphate <=> 5-O-(1-Carboxyvinyl)-3-phosphoshikimate. Phosphoenolpyruvate + Shikimate 3-phosphate <=> Orthophosphate + 5-O-(1-Carboxyvinyl)-3-phosphoshikimate (R03460, EC 2.5.1.19). Catalysed by 3-phosphoshikimate 1-carboxyvinyltransferase: aroA (I6G90_06860).
Step 7: 5-O-(1-Carboxyvinyl)-3-phosphoshikimate <=> Chorismate. 5-O-(1-Carboxyvinyl)-3-phosphoshikimate <=> Chorismate + Orthophosphate (R01714, EC 4.2.3.5). Catalysed by chorismate synthase: aroC (I6G90_04545).

## Reaction sequence 10
Step 1: Acetyl-CoA + Oxaloacetate <=> Citrate. Citrate + CoA <=> Acetyl-CoA + H2O + Oxaloacetate (R00351, EC 2.3.3.1, 2.3.3.5). Catalysed by citrate synthase: I6G90_06090; 2-methylcitrate synthase: prpC (I6G90_05270).
Step 2: Citrate <=> cis-Aconitate. Citrate <=> cis-Aconitate + H2O (R01325, EC 4.2.1.3). Catalysed by aconitate hydratase 2 / 2-methylisocitrate dehydratase: acnB (I6G90_13880).
Step 3: cis-Aconitate <=> Isocitrate. Isocitrate <=> cis-Aconitate + H2O (R01900, EC 4.2.1.3). Catalysed by aconitate hydratase 2 / 2-methylisocitrate dehydratase: acnB.
Step 4: Isocitrate <=> Glyoxylate. Isocitrate <=> Succinate + Glyoxylate (R00479, EC 4.1.3.1). Catalysed by isocitrate/methylisocitrate lyase: aceA (I6G90_02395).
Step 5: Acetyl-CoA + Glyoxylate <=> (S)-Malate. (S)-Malate + CoA <=> Acetyl-CoA + H2O + Glyoxylate (R00472, EC 2.3.3.9). Catalysed by malate synthase: I6G90_02400.
Step 6: (S)-Malate <=> Oxaloacetate. (S)-Malate + NAD+ <=> Oxaloacetate + NADH + H+ (R00342, EC 1.1.1.37). Catalysed by malate dehydrogenase: mdh (I6G90_18740).

## Reaction sequence 11
Step 1: L-Aspartate <=> 4-Phospho-L-aspartate. ATP + L-Aspartate <=> ADP + 4-Phospho-L-aspartate (R00480, EC 2.7.2.4). Catalysed by aspartate kinase: lysC (I6G90_07225), I6G90_18065; bifunctional aspartokinase / homoserine dehydrogenase 1: thrA (I6G90_01030); bifunctional aspartokinase / homoserine dehydrogenase 2: I6G90_18310.
Step 2: 4-Phospho-L-aspartate <=> L-Aspartate 4-semialdehyde. L-Aspartate 4-semialdehyde + Orthophosphate + NADP+ <=> 4-Phospho-L-aspartate + NADPH + H+ (R02291, EC 1.2.1.11). Catalysed by aspartate-semialdehyde dehydrogenase: asd (I6G90_05730), I6G90_07305.
Step 3: L-Aspartate 4-semialdehyde <=> L-Homoserine. L-Homoserine + NAD+ <=> L-Aspartate 4-semialdehyde + NADH + H+ (R01773, EC 1.1.1.3). Catalysed by bifunctional aspartokinase / homoserine dehydrogenase 1: thrA; bifunctional aspartokinase / homoserine dehydrogenase 2: I6G90_18310. Alternatively: L-Homoserine + NADP+ <=> L-Aspartate 4-semialdehyde + NADPH + H+ (R01775, EC 1.1.1.3). Catalysed by bifunctional aspartokinase / homoserine dehydrogenase 1: thrA; bifunctional aspartokinase / homoserine dehydrogenase 2: I6G90_18310.
Step 4: L-Homoserine <=> O-Phospho-L-homoserine. ATP + L-Homoserine <=> ADP + O-Phospho-L-homoserine (R01771, EC 2.7.1.39). Catalysed by homoserine kinase: thrB (I6G90_01035).
Step 5: O-Phospho-L-homoserine <=> L-Threonine. O-Phospho-L-homoserine + H2O <=> L-Threonine + Orthophosphate (R01466, EC 4.2.3.1). Catalysed by threonine synthase: thrC (I6G90_01040), I6G90_18395.

## Reaction sequence 12
Step 1: 3-Methyl-2-oxobutanoic acid + Acetyl-CoA <=> alpha-Isopropylmalate. alpha-Isopropylmalate + CoA <=> Acetyl-CoA + 3-Methyl-2-oxobutanoic acid + H2O (R01213, EC 2.3.3.13). Catalysed by 2-isopropylmalate synthase: leuA (I6G90_19385).
Step 2: alpha-Isopropylmalate <=> (2R,3S)-3-Isopropylmalate. alpha-Isopropylmalate <=> 2-Isopropylmaleate + H2O (R03968, EC 4.2.1.33). Catalysed by 3-isopropylmalate/(R)-2-methylmalate dehydratase large subunit: leuC (I6G90_19375); 3-isopropylmalate/(R)-2-methylmalate dehydratase small subunit: leuD (I6G90_19370). Then: (2R,3S)-3-Isopropylmalate <=> 2-Isopropylmaleate + H2O (R04001, EC 4.2.1.33). Catalysed by 3-isopropylmalate/(R)-2-methylmalate dehydratase large subunit: leuC; 3-isopropylmalate/(R)-2-methylmalate dehydratase small subunit: leuD.
Step 3: (2R,3S)-3-Isopropylmalate => 4-Methyl-2-oxopentanoate. (2R,3S)-3-Isopropylmalate + NAD+ <=> (2S)-2-Isopropyl-3-oxosuccinate + NADH + H+ (R04426, EC 1.1.1.85). Catalysed by 3-isopropylmalate dehydrogenase: leuB (I6G90_19380). Then: 4-Methyl-2-oxopentanoate + CO2 <=> (2S)-2-Isopropyl-3-oxosuccinate (R01652). Non-enzymatic.

## Reaction sequence 13
Step 1: D-Glucose 1-phosphate <=> dTDP-glucose. dTTP + D-Glucose 1-phosphate <=> Diphosphate + dTDP-glucose (R02328, EC 2.7.7.24). Catalysed by glucose-1-phosphate thymidylyltransferase: rfbA (I6G90_01150).
Step 2: dTDP-glucose <=> dTDP-4-oxo-6-deoxy-D-glucose. dTDP-glucose <=> dTDP-4-oxo-6-deoxy-D-glucose + H2O (R06513, EC 4.2.1.46). Catalysed by dTDP-glucose 4,6-dehydratase: rfbB (I6G90_01140).
Step 3: dTDP-4-oxo-6-deoxy-D-glucose <=> dTDP-4-dehydro-beta-L-rhamnose (R06514, EC 5.1.3.13). Catalysed by dTDP-4-dehydrorhamnose 3,5-epimerase: rfbC (I6G90_01155).
Step 4: dTDP-4-dehydro-beta-L-rhamnose <=> dTDP-L-rhamnose. dTDP-L-rhamnose + NADP+ <=> dTDP-4-dehydro-beta-L-rhamnose + NADPH + H+ (R02777, EC 1.1.1.133). Catalysed by dTDP-4-dehydrorhamnose reductase: rfbD (I6G90_01145).

## Reaction sequence 14
Step 1: Chorismate <=> Prephenate (R01715, EC 5.4.99.5). Catalysed by chorismate mutase / prephenate dehydratase: pheA (I6G90_11445); chorismate mutase / prephenate dehydrogenase: tyrA (I6G90_08150).

This pathway is Biosynthesis of secondary metabolites - Aeromonas allosaccharophila.
KEGG pathway aall01110
Class: Pathway map
